Ubiquinone and other terpenoid-quinone biosynthesis in Streptococcus parasanguinis ATCC 15912
Subsystem of AGORA2 Streptococcus parasanguinis ATCC 15912, a genome-scale metabolic model of Streptococcus parasanguinis ATCC 15912, version 2.01. It holds 9 reactions.

1. 2-octaprenyl-6-methoxyphenol hydroxylase (anaerobic) (OMPHHX3), EC 1.14.13.-
   2-Octaprenyl-6-methoxyphenol + 2 ATP + 3 H2O + NAD+ -> 2-Octaprenyl-6-methoxy-1,4-benzoquinol + 2 ADP + 3 H+ + NADH + 2 phosphate  (cytosol)

2. 2-Octaprenyl-6-methoxy-benzoquinol methylase (OMBZLM), EC 2.1.1.201
   2-Octaprenyl-6-methoxy-1,4-benzoquinol + S-Adenosyl-L-methionine -> 2-Octaprenyl-3-methyl-6-methoxy- 1,4-benzoquinol + S-Adenosyl-L-homocysteine + H+  (cytosol)
   MetaNetX MNXR69584

3. 2-Octaprenyl-3-methyl-6-methoxy-1,4-benzoquinol hydroxylase (anaerobic) (OMMBLHX3), EC 1.14.13.-
   2-Octaprenyl-3-methyl-6-methoxy- 1,4-benzoquinol + 2 ATP + 3 H2O + NAD+ -> 2-Octaprenyl-3-methyl-5-hydroxy-6-methoxy-1,4-benzoquinol + 2 ADP + 3 H+ + NADH + 2 phosphate  (cytosol)
   MetaNetX MNXR69587

4. 3-Dimethylubiquinonol 3-methyltransferase (DMQMT), EC 2.1.1.64
   2-Octaprenyl-3-methyl-5-hydroxy-6-methoxy-1,4-benzoquinol + S-Adenosyl-L-methionine -> S-Adenosyl-L-homocysteine + H+ + Ubiquinol-8  (cytosol)
   MetaNetX MNXR1632

5. S-adenosylmethione:2-demthylmenaquinone methyltransferase (menaquinone 7), reversed (AMMQT7rev), EC 2.1.1.163
   S-Adenosyl-L-homocysteine + H+ + Menaquinone 7 -> 2-Demethylmenaquinone 7 + S-Adenosyl-L-methionine  (cytosol)
   MetaNetX MNXR81103

6. 1,4-dihydroxy-2-naphthoate polyprenyltransferase (DHNAOT7), EC 2.5.1.74
   2-Demethylmenaquinone 7 + CO2 + NADH + Diphosphate -> 1,4-Dihydroxy-2-naphthoate + all-trans-Heptaprenyl diphosphate + NAD+  (cytosol)
   MetaNetX MNXR79883

7. 1,4-dihydroxy-2-naphthoate octaprenyltransferase (DHNAOT4), EC 2.5.1.74
   1,4-Dihydroxy-2-naphthoate + H+ + all-trans-Octaprenyl diphosphate -> 2-Demethylmenaquinol 8 + CO2 + Diphosphate  (cytosol)
   MetaNetX MNXR55224

8. S-adenosylmethione:2-demthylmenaquinole methyltransferase (menaquinone 8) (AMMQLT8), EC 2.1.1.163
   2-Demethylmenaquinol 8 + S-Adenosyl-L-methionine -> S-Adenosyl-L-homocysteine + H+ + Menaquinol 8  (cytosol)
   MetaNetX MNXR710

9. 2-Octaprenylphenol hydroxylase (anaerobic) (OPHHX3)
   2-Octaprenylphenol + 2 ATP + 3 H2O + NAD+ -> 2-Octaprenyl-6-hydroxyphenol + 2 ADP + 3 H+ + NADH + 2 phosphate  (cytosol)
   MetaNetX MNXR3981